AGORA2 Pseudomonas putida GB 1: Reactions with no subsystem
Organism: Pseudomonas putida GB 1
2 reactions and 1 gene.

- NAD+ + L-proline <-> 1-pyrroline-2-carboxylate + 2 H+ + NADH in the cytoplasm. Delta 1-pyrroline-2-carboxylate reductase, reversible, encoded by 76869.5.2330.peg.
- 0.0079397 10-Formyltetrahydrofolate + 0.0079397 2-Demethylmenaquinone 8 + 0.0079397 5-Methyltetrahydrofolate + 0.0079397 acyl carrier protein + 0.0018061 Peptidoglycan polymer (n subunits) + 0.0079397 Adenosylcobalamin + 0.26756 L-alanine + 0.0079397 S-Adenosyl-L-methionine + 0.1934 L-arginine + 0.14833 L-asparagine + 0.14833 L-aspartate + 41.2914 ATP + 0.0079397 calcium(2+) + 0.0079397 Chloride + 0.0085871 cardiolipin (tetraoctadecanoyl, n-C18:0) + 0.0085871 cardiolipin (14-methyl-hexadecanoyl, anteiso-C17) + 0.0085871 cardiolipin (15-methyl-hexadecanoyl, iso-C17) + 0.0079397 CoA + 0.0079397 Co2+ + 0.025039 core oligosaccharide lipid A + 0.026124 CTP + 0.0079397 Cu2+ + 0.056954 L-cysteine + 0.010238 dATP + 0.016633 dCTP + 0.016633 dGTP + DNA replication + 0.02504 dTDP-L-rhamnose + 0.010238 dTTP + 0.0079397 FAD + 0.0079397 Fe2+ + 0.0079397 Fe3+ + 0.261 L-glutamine + 0.261 L-glutamate + 0.40933 Glycine + 0.0079397 Reduced glutathione + 0.042403 GTP + 41.257 H+ + 0.081948 L-histidine + 0.27043 L-isoleucine + 0.0079397 potassium + 0.02504 KDO(2)-lipid IV(A) with laurate + 0.34746 L-leucine + 0.3237 L-lysine + 0.1135 L-methionine + 0.0079397 magnesium + 0.0079397 Mn2+ + 0.0079397 Menaquinone 8 + 0.0079397 NAD+ + 0.0079397 NADP+ + 0.0085871 phosphatidylethanolamine (dioctadecanoyl, n-C18:0) + 0.0085871 Phosphatidylethanolamine (14-methyl-hexadecanoyl, anteiso-C17) + 0.0085871 Phosphatidylethanolamine (15-methyl-hexadecanoyl, iso-C17) + 0.0085871 Phosphatidylglycerol (dioctadecanoyl, n-C18:0) + 0.0085871 Phosphatidylglycerol (14-methyl-hexadecanoyl, anteiso-C17) + 0.0085871 Phosphatidylglycerol (15-methyl-hexadecanoyl, iso-C17) + 0.17619 L-phenylalanine + 0.0079397 Protoheme + 0.16103 L-proline + Protein biosynthesis + 0.0079397 Putrescine + 0.0079397 Pyridoxal 5-phosphate + 0.0079397 Ubiquinone-8 + 0.0079397 Riboflavin + RNA transcription + 0.21675 L-serine + 0.0079397 Siroheme + 0.0079397 sulfate + 0.0079397 Spermidine + 0.0079397 5,6,7,8-Tetrahydrofolate + 0.0079397 Thiamine diphosphate + 0.18684 L-threonine + 0.054496 L-tryptophan + 0.11104 L-tyrosine + 0.0018061 Undecaprenyl diphosphate + 0.028225 UTP + 0.30772 L-valine + 0.0079397 Zinc -> 0.0072242 Peptidoglycan polymer (n-1 subunits) + 41.257 ADP + 0.0079397 apoprotein + Produced biomass + 0.0079397 Cobinamide + 0.0079397 5,6-Dimethylbenzimidazole + 45.354 H2O + 41.2491 phosphate + 0.18489 Diphosphate in the cytoplasm. bio1, no gene assigned.